Path2Models BMID000000141626: Pantothenate and CoA biosynthesis
Organism: Halopiger xanaduensis (strain DSM 18323 / JCM 14033 / SH-6)
14 reactions and 26 genes.
The model assigns no subsystems; reactions are grouped by the KEGG pathway of their KEGG reaction, so a group may be only a fragment of its pathway. Arrows are two-way because the pipeline did not curate directions.

1. pyruvate:pyruvate acetaldehydetransferase (decarboxylating) (MNXR392_i), EC 2.2.1.6, 4.1.3.18
   H(+) + 2 pyruvate <=> CO(2) + 2-acetyllactate  (intracellular)
   Genes: HALXA_RS18210 [Halxa_0395] or ilvB [Halxa_2392] or ilvN [Halxa_2393] or MetaCyc_GIXL_1745_MONOMER or MetaCyc_GIXL_1744_MONOMER or MetaCyc_GIXL_3614_MONOMER or MetaCyc_GIXL_3775_MONOMER
   KEGG R00006, R00226

2. 2,3-Dihydroxy-3-methylbutanoate:NADP+ oxidoreductase (isomerizing) (MNXR3145_i), EC 1.1.1.86
   H(+) + 2-acetyllactate + NADPH <=> NADP(+) + 2,3-dihydroxy-3-methylbutanoate  (intracellular)
   Genes: ilvC [Halxa_2394] or MetaCyc_GIXL_1746_MONOMER
   KEGG R03051, R04439

3. 2,3-Dihydroxy-3-methylbutanoate hydro-lyase (MNXR1535_i), EC 4.2.1.9
   2,3-dihydroxy-3-methylbutanoate <=> H2O + 3-methyl-2-oxobutanoate  (intracellular)
   Genes: ilvD [Halxa_2719] or MetaCyc_GIXL_2075_MONOMER
   KEGG R01209, R04441

4. L-Valine:2-oxoglutarate aminotransferase (MNXR32586_i), EC 2.6.1.42, 2.6.1.6
   3-methyl-2-oxobutanoate + L-glutamate <=> L-valine zwitterion + 2-oxoglutarate  (intracellular)
   Genes: HALXA_RS07880 [Halxa_2280] or HALXA_RS16150 [Halxa_3973] or MetaCyc_GIXL_1632_MONOMER
   KEGG R01214

5. 5,10-Methylenetetrahydrofolate:3-methyl-2-oxobutanoate hydroxymethyltransferase (MNXR3626_i), EC 2.1.2.11
   (6R)-5,10-methylenetetrahydrofolate + H2O + 3-methyl-2-oxobutanoate <=> (6S)-5,6,7,8-tetrahydrofolate + 2-dehydropantoate  (intracellular)
   Genes: panB [Halxa_0794] or MetaCyc_GIXL_114_MONOMER
   KEGG R01226

6. (R)-Pantoate:NADP+ 2-oxidoreductase (MNXR1788_i), EC 1.1.1.169
   H(+) + NADPH + 2-dehydropantoate <=> NADP(+) + (R)-pantoate  (intracellular)
   Genes: HALXA_RS04000 [Halxa_1504] or MetaCyc_GIXL_835_MONOMER
   KEGG R02472

7. ATP:(R)-pantoate 4-phosphotransferase (MNXR9106_i), EC 2.7.1.169
   H(+) + (R)-4-phosphonatopantoate + ADP <=> ATP + (R)-pantoate  (intracellular)
   Genes: HALXA_RS08845 [Halxa_2487] or MetaCyc_GIXL_1840_MONOMER
   KEGG R09378

8. N-[(R)-4'-Phosphopantothenoyl]-L-cysteine carboxy-lyase (MNXR4382_i), EC 4.1.1.36
   H(+) + N-[(R)-4-phosphonatopantothenoyl]-L-cysteinate <=> CO(2) + D-pantetheine 4'-phosphate  (intracellular)
   Genes: coaBC [Halxa_3943] or MetaCyc_GIXL_3315_MONOMER
   KEGG R03269

9. ATP:pantetheine-4'-phosphate adenylyltransferase (MNXR4514_i), EC 2.7.7.3
   H(+) + ATP + D-pantetheine 4'-phosphate <=> diphosphate(3-) + 3'-dephospho-CoA(2-)  (intracellular)
   Genes: HALXA_RS17720 [Halxa_4296] or MetaCyc_GIXL_3672_MONOMER
   KEGG R03035

10. Dephospho-CoA nucleotidohydrolase (MNXR1773_i), EC 3.6.1.9
   H2O + 3'-dephospho-CoA(2-) <=> 2 H(+) + AMP + D-pantetheine 4'-phosphate  (intracellular)
   Genes: HALXA_RS17720 [Halxa_4296]
   KEGG R03036

11. ATP:dephospho-CoA 3'-phosphotransferase (MNXR1772_i), EC 2.7.1.24
   H(+) + CoA + ADP <=> ATP + 3'-dephospho-CoA(2-)  (intracellular)
   Genes: MetaCyc_GIXL_3672_MONOMER
   KEGG R00130

12. (R)-4'-Phosphopantothenate:L-cysteine ligase (MNXR4401_i), EC 6.3.2.5
   H(+) + diphosphate(3-) + AMP + N-[(R)-4-phosphonatopantothenoyl]-L-cysteinate <=> ATP + (R)-4'-phosphopantothenate + L-cysteine zwitterion  (intracellular)
   Genes: coaBC [Halxa_3943]
   KEGG R04230

13. (R)-4'-Phosphopantothenate:L-cysteine ligase (MNXR4400_i), EC 6.3.2.5
   (R)-4'-phosphopantothenate + L-cysteine zwitterion + CTP(3-) <=> H(+) + diphosphate(3-) + CMP + N-[(R)-4-phosphonatopantothenoyl]-L-cysteinate  (intracellular)
   Genes: coaBC [Halxa_3943] or MetaCyc_GIXL_3315_MONOMER
   KEGG R04231

14. (R)-4-phosphopantoate:beta-alanine ligase (AMP-forming) (MNXR9115_i), EC 6.3.2.36
   H(+) + diphosphate(3-) + AMP + (R)-4'-phosphopantothenate <=> beta-alanine zwitterion + (R)-4-phosphonatopantoate + ATP  (intracellular)
   Genes: HALXA_RS08855 [Halxa_2489] or MetaCyc_GIXL_1842_MONOMER
   KEGG R09379

Genes: HALXA_RS07880, HALXA_RS16150, MetaCyc_GIXL_1632_MONOMER, ilvD, MetaCyc_GIXL_2075_MONOMER, HALXA_RS18210, ilvB, ilvN, MetaCyc_GIXL_1745_MONOMER, MetaCyc_GIXL_1744_MONOMER, MetaCyc_GIXL_3614_MONOMER, MetaCyc_GIXL_3775_MONOMER, coaBC, MetaCyc_GIXL_3315_MONOMER, HALXA_RS04000, MetaCyc_GIXL_835_MONOMER, panB, MetaCyc_GIXL_114_MONOMER, ilvC, MetaCyc_GIXL_1746_MONOMER, HALXA_RS17720, MetaCyc_GIXL_3672_MONOMER, HALXA_RS08855, MetaCyc_GIXL_1842_MONOMER, HALXA_RS08845, MetaCyc_GIXL_1840_MONOMER